Cardiolipin Biosynthesis CL(15:0/a-15:0/25:0/a-25:0) (SMP0222445)

Organism: Homo sapiens
Category: Metabolite Pathway / Metabolic

Description
Cardiolipin (CL) is an important component of the inner mitochondrial membrane where it constitutes about 20% of the total lipid composition. It is essential for the optimal function of numerous enzymes that are involved in mitochondrial energy metabolism (Wikipedia). Cardiolipin biosynthesis occurs mainly in the mitochondria, but there also exists an alternative synthesis route for CDP-diacylglycerol that takes place in the endoplasmic reticulum. This second route may supplement this pathway. All membrane-localized enzymes are coloured dark green in the image. First, dihydroxyacetone phosphate (or glycerone phosphate) from glycolysis is used by the cytosolic enzyme glycerol-3-phosphate dehydrogenase [NAD(+)] to synthesize sn-glycerol 3-phosphate. Second, the mitochondrial outer membrane enzyme glycerol-3-phosphate acyltransferase esterifies an acyl-group to the sn-1 position of sn-glycerol 3-phosphate to form 1-acyl-sn-glycerol 3-phosphate (lysophosphatidic acid or LPA). Third, the enzyme 1-acyl-sn-glycerol-3-phosphate acyltransferase converts LPA into phosphatidic acid (PA or 1,2-diacyl-sn-glycerol 3-phosphate) by esterifying an acyl-group to the sn-2 position of the glycerol backbone. PA is then transferred to the inner mitochondrial membrane to continue cardiolipin synthesis. Fourth, magnesium-dependent phosphatidate cytidylyltransferase catalyzes the conversion of PA into CDP-diacylglycerol. Fifth, CDP-diacylglycerol--glycerol-3-phosphate 3-phosphatidyltransferase synthesizes phosphatidylglycerophosphate (PGP). Sixth, phosphatidylglycerophosphatase and protein-tyrosine phosphatase dephosphorylates PGP to form phosphatidylglycerol (PG). Last, cardiolipin synthase catalyzes the synthesis of cardiolipin by transferring a phosphatidyl group from a second CDP-diacylglycerol to PG. It requires a divalent metal cation cofactor.

Proteins
Glycerol-3-phosphate dehydrogenase [NAD(+)], cytoplasmic (GPD1, P21695); 1-Acyl-sn-glycerol-3-phosphate acyltransferase epsilon (AGPAT5, Q9NUQ2); Phosphatidate cytidylyltransferase 2 (CDS2, O95674); CDP-diacylglycerol--glycerol-3-phosphate 3-phosphatidyltransferase, mitochondrial (PGS1, Q32NB8); Phosphatidylglycerophosphatase and protein-tyrosine phosphatase 1 (PTPMT1, Q8WUK0); Cardiolipin synthase (CRLS1, Q9UJA2); Glycerol-3-phosphate acyltransferase

Genes in the diagram
GPAM

Metabolites
CDP-DG(15:0/15:0); Coenzyme A; Cytidine monophosphate; Cytidine triphosphate; Dihydroxyacetone phosphate; Glycerol 3-phosphate; Hydrogen Ion; LysoPA(15:0/0:0); NAD; NADH; Oleoyl-CoA; PA(15:0/15:0); PG(16:0/16:0); PGP(15:0/15:0); Phosphate; Pyrophosphate; Tetradecanoyl-CoA ; Water

Reactions among these elements
1. Dihydroxyacetone phosphate + NADH => Glycerol 3-phosphate + NAD; enzyme: Glycerol-3-phosphate dehydrogenase [NAD(+)], cytoplasmic (GPD1)
2. CDP-DG(15:0/15:0) + Glycerol 3-phosphate => PGP(15:0/15:0) + Cytidine monophosphate; enzyme: CDP-diacylglycerol--glycerol-3-phosphate 3-phosphatidyltransferase, mitochondrial

References
PMID 16678169, PMID 21173190, PMID 22409430, PMID 16460752, PMID 24549054, PMID 7772607, PMID 14702039, PMID 17974005